Path2Models BMID000000141219: Folate biosynthesis
Organism: Staphylococcus aureus (strain Mu3 / ATCC 700698)
23 reactions and 17 genes.
The model assigns no subsystems; reactions are grouped by the KEGG pathway of their KEGG reaction, so a group may be only a fragment of its pathway. Arrows are two-way because the pipeline did not curate directions.

reaction | equation | compartment | EC | gene rule | PMID
MNXR14999_i: dihydrofolate:NAD+ oxidoreductase | H(+) + NADH(2-) + folate <=> dihydrofolate(2-) + NAD(+) | intracellular | 1.5.1.3 | SAHV_1414 | -
MNXR14705_i: 5,6,7,8-tetrahydrofolate:NAD+ oxidoreductase | H(+) + NADH(2-) + dihydrofolate(2-) <=> (6S)-5,6,7,8-tetrahydrofolate + NAD(+) | intracellular | 1.5.1.3 | SAHV_1414 | -
MNXR14706_i: 5,6,7,8-tetrahydrofolate:NAD+ oxidoreductase | 2 H(+) + 2 NADH(2-) + folate <=> (6S)-5,6,7,8-tetrahydrofolate + 2 NAD(+) | intracellular | 1.5.1.3 | SAHV_1414 | -
MNXR1561_i: 5,6,7,8-tetrahydrofolate:NADP+ oxidoreductase | H(+) + dihydrofolate(2-) + NADPH <=> NADP(+) + (6S)-5,6,7,8-tetrahydrofolate | intracellular | 1.5.1.3 | SAHV_1414 | -
MNXR2269_i: dihydrofolate:NADP+ oxidoreductase | H(+) + NADPH + folate <=> dihydrofolate(2-) + NADP(+) | intracellular | 1.5.1.3 | SAHV_1414 | -
MNXR32670_i: 7,8-dihydropteroate:L-glutamate ligase (ADP-forming) | H(+) + dihydrofolate(2-) + ADP + phosphate <=> ATP + L-glutamate + 7,8-dihydropteroate | intracellular | 6.3.2.12, 6.3.2.17 | SAHV_1649 | -
MNXR55231_i: 2-amino-4-hydroxy-6-hydroxymethyl-7,8-dihydropteridine-diphosphate:4-aminobenzoate 2-amino-4-hydroxydihydropteridine-6-methenyltransferase | 2-Amino-4-hydroxy-6-hydroxymethyl-7,8-dihydropteridine diphosphate + 4-aminobenzoate <=> diphosphate(3-) + 7,8-dihydropteroate | intracellular | 2.5.1.15 | SAHV_0511 | -
MNXR1587_i: 2-amino-4-hydroxy-6-hydroxymethyl-7,8-dihydropteridine:4-aminobenzoate 2-amino-4-hydroxydihydropteridine-6-methenyltransferase | H2O + 7,8-dihydropteroate <=> 4-aminobenzoate + 2-amino-6-(hydroxymethyl)-7,8-dihydropteridin-4-ol | intracellular | 2.5.1.15 | SAHV_0511 | -
MNXR55638_i: ATP:2-amino-4-hydroxy-6-hydroxymethyl-7,8-dihydropteridine 6'-pyrophosphotransferase | H(+) + 2-Amino-4-hydroxy-6-hydroxymethyl-7,8-dihydropteridine diphosphate + AMP <=> ATP + 2-amino-6-(hydroxymethyl)-7,8-dihydropteridin-4-ol | intracellular | 2.7.6.3 | SAHV_0513 | -
MNXR1567_i: 2-amino-4-hydroxy-6-(D-erythro-1,2,3-trihydroxypropyl)-7,8-dihydropteridine glycolaldehyde-lyase | 7,8-dihydroneopterin <=> glycolaldehyde + 2-amino-6-(hydroxymethyl)-7,8-dihydropteridin-4-ol | intracellular | 4.1.2.25 | SAHV_0512 | -
MNXR467_i: 4-amino-4-deoxychorismate pyruvate-lyase | H(+) + pyruvate + 4-aminobenzoate <=> 4-amino-4-deoxychorismate(1-) | intracellular | 4.1.3.38 | SAHV_0712 | -
MNXR30623_i: chorismate:L-glutamine aminotransferase | chorismate(2-) + L-glutamine zwitterion <=> 4-amino-4-deoxychorismate(1-) + L-glutamate | intracellular | 2.6.1.85 | SAHV_0710 or SAHV_0711 | -
MNXR36005_i: Tetrahydrofolyl-[Glu](n):L-glutamate gamma-ligase (ADP-forming) | Tetrahydrofolyl-[Glu](n) + ATP + L-glutamate <=> Tetrahydrofolyl-[Glu](n) + ADP + phosphate | intracellular | 6.3.2.17 | SAHV_1649 | -
MNXR55940_i: Tetrahydrofolate:L-glutamate gamma-ligase (ADP-forming) | ATP + (6S)-5,6,7,8-tetrahydrofolate + L-glutamate <=> a tetrahydrofolate-glutamate + ADP + phosphate | intracellular | 6.3.2.17 | SAHV_1649 | -
MNXR61132_i: GTP 8,9-lyase (cyclic pyranopterin monophosphate-forming) | H2O + GTP <=> diphosphate(3-) + cyclic pyranopterin monophosphate hydrate | intracellular | 4.1.99.18 | SAHV_2252 or SAHV_2258 | -
MNXR61133_i: R09395 | cyclic pyranopterin monophosphate hydrate + 2 a sulfur acceptor <=> Molybdopterin | intracellular | - | SAHV_2254 or SAHV_2255 | -
MNXR14707_i: 5,6,7,8-tetrahydrofolate:NADP+ oxidoreductase | 2 H(+) + 2 NADPH + folate <=> 2 NADP(+) + (6S)-5,6,7,8-tetrahydrofolate | intracellular | 1.5.1.3 | SAHV_1414 | -
MNXR8748_i: 7-aminomethyl-7-carbaguanine:NADP+ oxidoreductase | 3 H(+) + 7-cyano-7-deazaguanine + 2 NADPH <=> 7-ammoniomethyl-7-deazaguanine + 2 NADP(+) | intracellular | 1.7.1.13 | SAHV_0725 | -
MNXR19155_i: 7-carboxy-7-carbaguanine:ammonia ligase (ADP-forming) | H(+) + H2O + 7-cyano-7-deazaguanine + ADP + phosphate <=> NH4(+) + ATP + 7-carboxy-7-deazaguanine | intracellular | 6.3.4.20 | SAHV_0709 | -
MNXR61298_i: 6-carboxy-5,6,7,8-tetrahydropterin ammonia-lyase | H(+) + 6-carboxy-5,6,7,8-tetrahydropterin <=> NH4(+) + 7-carboxy-7-deazaguanine | intracellular | 4.3.99.3 | SAHV_0707 | -
MNXR603_i: 2-Amino-4-hydroxy-6-(erythro-1,2,3-trihydroxypropyl) dihydropteridine triphosphate phosphohydrolase (alkaline optimum) | 3 H2O + 7,8-dihydroneopterin 3'-triphosphate(4-) <=> 2 H(+) + 3 phosphate + 7,8-dihydroneopterin | intracellular | 3.1.3.1 | SAHV_2611 | -
MNXR4511_i: 2-amino-4-hydroxy-6-(erythro-1,2,3-trihydroxypropyl) dihydropteridine triphosphate lyase | H(+) + triphosphate(4-) + 6-pyruvoyl-5,6,7,8-tetrahydropterin <=> H(+) + 7,8-dihydroneopterin 3'-triphosphate(4-) | intracellular | 4.2.3.12 | SAHV_0708 | -
MNXR19140_i: 7,8-dihydroneopterin 3'-triphosphate acetaldehyde-lyase (6-carboxy-5,6,7,8-tetrahydropterin and triphosphate-forming) | H(+) + H2O + 7,8-dihydroneopterin 3'-triphosphate(4-) <=> 2 H(+) + 6-carboxy-5,6,7,8-tetrahydropterin + triphosphate(4-) + acetaldehyde | intracellular | 4.1.2.50 | SAHV_0708 | -

Genes: SAHV_1414, SAHV_0710, SAHV_0711, SAHV_0712, SAHV_1649, SAHV_0511, SAHV_0513, SAHV_0512, SAHV_2611, SAHV_0708, SAHV_2252, SAHV_2258, SAHV_2254, SAHV_2255, SAHV_0707, SAHV_0709, SAHV_0725